Generated by homology with MetaCyc database (JunGeng/Microbiota-D3), a genome-scale metabolic model of Anaerostipes caccae L1-92: subsystems with one or two reactions (part 2 of 4)

1. 2-iminobutanoate deaminase, EC 3.5.99.10
   2-iminobutanoate + H+ + H2O → 2-oxobutanoate + ammonium  (system)
   Genes: WP_039946522.1
Subsystem: hypoglycin biosynthesis

1. L-fuculokinase, EC 2.7.1.51
   ATP + L-fuculose → ADP + L-fuculose 1-phosphate + H+  (system)
   Genes: LCQ53_RS01750
2. L-fuculose-phosphate aldolase;L-fuculose-1-phosphate aldolase, EC 4.1.2.17
   L-fuculose 1-phosphate → glycerone phosphate + (S)-lactaldehyde  (system)
   Genes: LCQ53_RS08310
Subsystem: fucose degradation

1. L-fuculose-phosphate aldolase;L-fuculose-1-phosphate aldolase, EC 4.1.2.17
   L-fuculose 1-phosphate → glycerone phosphate + (S)-lactaldehyde  (system)
   Genes: LCQ53_RS08310
Subsystem: lactate biosynthesis (archaea)

1. fructokinase;ATP:D-fructose 6-phosphotransferase;manno(fructo)kinase, EC 2.7.1.4
   ATP + beta-D-fructofuranose → ADP + beta-D-fructofuranose 6-phosphate + H+  (system)
   Genes: LCQ53_RS12035
2. D-sorbitol dehydrogenase;L-sorbitol dehydrogenase, EC 1.1.1.14
   NAD+ + D-sorbitol ⇌ keto-D-fructose + NADH + H+  (system)
   Genes: WP_006565501.1 or WP_006566511.1 or WP_006566851.1 or WP_006567079.1 or WP_006567697.1 or WP_006567961.1 or LCQ53_RS12565 or WP_039946556.1 or WP_039946780.1 or WP_083774631.1
   Evidence: PMID 19723296, 21212945
Subsystem: D-sorbitol degradation I

1. fructokinase;ATP:D-fructose 6-phosphotransferase;manno(fructo)kinase, EC 2.7.1.4
   ATP + beta-D-fructofuranose → ADP + beta-D-fructofuranose 6-phosphate + H+  (system)
   Genes: LCQ53_RS12035
2. mannitol-1-phosphate 5-dehydrogenase, EC 1.1.1.17
   D-mannitol 1-phosphate + NAD+ ⇌ beta-D-fructofuranose 6-phosphate + NADH + H+  (system)
   Genes: WP_006565474.1 or WP_006566360.1 or WP_006566434.1 or WP_006567090.1 or LCQ53_RS09925 or LCQ53_RS04890
   Evidence: PMID 9309770
Subsystem: mannitol cycle

1. fructokinase;ATP:D-fructose 6-phosphotransferase;manno(fructo)kinase, EC 2.7.1.4
   ATP + beta-D-fructofuranose → ADP + beta-D-fructofuranose 6-phosphate + H+  (system)
   Genes: LCQ53_RS12035
Subsystem: sucrose degradation VII (sucrose 3-dehydrogenase)

1. NADP-dependent formate dehydrogenase, EC 1.17.1.10
   formate + NADP+ ⇌ CO2 + NADPH  (system)
   Genes: WP_006565664.1 or gltA or WP_006569036.1
Subsystem: carbon tetrachloride degradation II

1. geranylgeranyl pyrophosphate synthase;geranylgeranyl diohosphate synthase;geranylgeranyl diphosphate synthase;omega,E,E,E-geranyl-geranyl diphosphate synthase;farnesyltranstransferase;fusicoccadiene synthase, EC 2.5.1.29
   isopentenyl diphosphate + (2E,6E)-farnesyl diphosphate → geranylgeranyl diphosphate + diphosphate  (system)
   Genes: WP_006567194.1
Subsystem: brassicicene C biosynthesis

1. geranylgeranyl pyrophosphate synthase;geranylgeranyl diohosphate synthase;geranylgeranyl diphosphate synthase;omega,E,E,E-geranyl-geranyl diphosphate synthase;farnesyltranstransferase;fusicoccadiene synthase, EC 2.5.1.29
   isopentenyl diphosphate + (2E,6E)-farnesyl diphosphate → geranylgeranyl diphosphate + diphosphate  (system)
   Genes: WP_006567194.1
Subsystem: fusicoccin A biosynthesis

1. geranylgeranyl pyrophosphate synthase;geranylgeranyl diohosphate synthase;geranylgeranyl diphosphate synthase;omega,E,E,E-geranyl-geranyl diphosphate synthase;farnesyltranstransferase;fusicoccadiene synthase, EC 2.5.1.29
   isopentenyl diphosphate + (2E,6E)-farnesyl diphosphate → geranylgeranyl diphosphate + diphosphate  (system)
   Genes: WP_006567194.1
Subsystem: geranylgeranyl diphosphate biosynthesis

1. geranylgeranyl pyrophosphate synthase;geranylgeranyl diohosphate synthase;geranylgeranyl diphosphate synthase;omega,E,E,E-geranyl-geranyl diphosphate synthase;farnesyltranstransferase;fusicoccadiene synthase, EC 2.5.1.29
   isopentenyl diphosphate + (2E,6E)-farnesyl diphosphate → geranylgeranyl diphosphate + diphosphate  (system)
   Genes: WP_006567194.1
Subsystem: methyl phomopsenoate biosynthesis

1. geranylgeranyl pyrophosphate synthase;geranylgeranyl diohosphate synthase;geranylgeranyl diphosphate synthase;omega,E,E,E-geranyl-geranyl diphosphate synthase;farnesyltranstransferase;fusicoccadiene synthase, EC 2.5.1.29
   isopentenyl diphosphate + (2E,6E)-farnesyl diphosphate → geranylgeranyl diphosphate + diphosphate  (system)
   Genes: WP_006567194.1
Subsystem: ophiobolin F biosynthesis

1. geranylgeranyl pyrophosphate synthase;geranylgeranyl diohosphate synthase;geranylgeranyl diphosphate synthase;omega,E,E,E-geranyl-geranyl diphosphate synthase;farnesyltranstransferase;fusicoccadiene synthase, EC 2.5.1.29
   isopentenyl diphosphate + (2E,6E)-farnesyl diphosphate → geranylgeranyl diphosphate + diphosphate  (system)
   Genes: WP_006567194.1
Subsystem: paspaline biosynthesis

1. geranylgeranyl pyrophosphate synthase;geranylgeranyl diohosphate synthase;geranylgeranyl diphosphate synthase;omega,E,E,E-geranyl-geranyl diphosphate synthase;farnesyltranstransferase;fusicoccadiene synthase, EC 2.5.1.29
   isopentenyl diphosphate + (2E,6E)-farnesyl diphosphate → geranylgeranyl diphosphate + diphosphate  (system)
   Genes: WP_006567194.1
Subsystem: plaunotol biosynthesis

1. geranylgeranyl pyrophosphate synthase;geranylgeranyl diohosphate synthase;geranylgeranyl diphosphate synthase;omega,E,E,E-geranyl-geranyl diphosphate synthase;farnesyltranstransferase;fusicoccadiene synthase, EC 2.5.1.29
   isopentenyl diphosphate + (2E,6E)-farnesyl diphosphate → geranylgeranyl diphosphate + diphosphate  (system)
   Genes: WP_006567194.1
Subsystem: stellatic acid biosynthesis

1. 2-naphthoyl-CoA reductase
   2-naphthoyl-CoA + A(H2) ⇌ an oxidized electron carrier + 5,6-dihydro-2-naphthoyl-CoA  (system)
   Genes: WP_006569059.1
   Evidence: PMID 23646996
Subsystem: naphthalene degradation (anaerobic)

1. 5-phospho-alpha-D-ribose 1,2-cyclic phosphate 1-phsophohydrolase, EC 3.1.4.57
   5-phospho-alpha-D-ribose 1,2-cyclic phosphate + H2O → D-ribofuranose 2,5-bisphosphate + H+  (system)
   Genes: WP_006566353.1 or WP_039946917.1
   Evidence: PMID 24147537
2. D-ribose 2,5-bisphosphate 2-phsophohydrolase, EC 3.1.4.57
   D-ribofuranose 2,5-bisphosphate + H2O → ribose-5-phosphate + phosphate  (system)
   Genes: WP_006566353.1 or WP_039946917.1
   Evidence: PMID 24147537
Subsystem: methylphosphonate degradation II

1. riboflavin kinase, EC 2.7.1.26
   ATP + riboflavin → ADP + FMN + H+  (system)
   Genes: WP_006566067.1 or WP_006566946.1
2. FAD synthetase;FMN adenylyltransferase, EC 2.7.7.2
   ATP + FMN + H+ → FAD + diphosphate  (system)
   Genes: WP_006566067.1 or WP_006566946.1
Subsystem: flavin biosynthesis IV (mammalian)

1. cytidine nucleosidase, EC 3.2.2.3
   cytidine + H2O → cytosine + D-Ribose  (system)
   Genes: WP_006567108.1 or LCQ53_RS14865
Subsystem: pyrimidine ribonucleosides salvage III

1. cysteine desulfurase;L-cysteine:[protein cysteine] sulfurtransferase
   L-cysteine + -Cys- → L-alanine + C15812  (system)
   Genes: WP_006565902.1 or LCQ53_RS14095
Subsystem: L-alanine biosynthesis III

1. cysteine desulfurase;L-cysteine:[protein cysteine] sulfurtransferase
   L-cysteine + -Cys- → L-alanine + C15812  (system)
   Genes: WP_006565902.1 or LCQ53_RS14095
Subsystem: tRNA-uridine 2-thiolation (cytoplasmic)

1. cysteine desulfurase;L-cysteine:[protein cysteine] sulfurtransferase
   L-cysteine + -Cys- → L-alanine + C15812  (system)
   Genes: WP_006565902.1 or LCQ53_RS14095
Subsystem: tRNA-uridine 2-thiolation (mammalian mitochondria)

1. cysteine desulfurase;L-cysteine:[protein cysteine] sulfurtransferase
   L-cysteine + -Cys- → L-alanine + C15812  (system)
   Genes: WP_006565902.1 or LCQ53_RS14095
Subsystem: tRNA-uridine 2-thiolation (thermophilic bacteria)

1. allose-6-phosphate isomerase
   aldehydo-D-allose 6-phosphate ⇌ D-allulose 6-phosphate  (system)
   Genes: WP_083774651.1
2. D-allulose-6-phosphate 3-epimerase
   D-allulose 6-phosphate → beta-D-fructofuranose 6-phosphate  (system)
   Genes: WP_006566175.1 or alsE or LCQ53_RS13335
Subsystem: D-allose degradation

1. 1-deoxy-D-xylulose-5-phosphate synthase;1-deoxy-D-xylulose 5-phosphate synthase;1-deoxyxylulose-5-phosphate synthase, EC 2.2.1.7
   D-glyceraldehyde 3-phosphate + H+ + pyruvate → CO2 + 1-deoxy-D-xylulose 5-phosphate  (system)
   Genes: WP_006566541.1 or WP_006567193.1 or WP_006567410.1
Subsystem: pyridoxal 5'-phosphate biosynthesis I

1. glucose-1-phosphate thymidylyltransferase;dTDP-glucose pyrophosphorylase, EC 2.7.7.24
   alpha-D-glucopyranose 1-phosphate + H+ + dTTP → dTDP-alpha-D-glucose + diphosphate  (system)
   Genes: WP_006566847.1 or WP_006568204.1
2. dTDP-glucose 4,6-dehydratase;dTDP-D-glucose 4,6-dehydratase;dTDP-glucose-4,6-dehydratase, EC 4.2.1.46
   dTDP-alpha-D-glucose → dTDP-4-dehydro-6-deoxy-alpha-D-glucopyranose + H2O  (system)
   Genes: WP_006568205.1
Subsystem: dTDP-3-acetamido-alpha-D-fucose biosynthesis

1. glucose-1-phosphate thymidylyltransferase;dTDP-glucose pyrophosphorylase, EC 2.7.7.24
   alpha-D-glucopyranose 1-phosphate + H+ + dTTP → dTDP-alpha-D-glucose + diphosphate  (system)
   Genes: WP_006566847.1 or WP_006568204.1
2. dTDP-glucose 4,6-dehydratase;dTDP-D-glucose 4,6-dehydratase;dTDP-glucose-4,6-dehydratase, EC 4.2.1.46
   dTDP-alpha-D-glucose → dTDP-4-dehydro-6-deoxy-alpha-D-glucopyranose + H2O  (system)
   Genes: WP_006568205.1
Subsystem: dTDP-6-deoxy-alpha-D-allose biosynthesis

1. glucose-1-phosphate thymidylyltransferase;dTDP-glucose pyrophosphorylase, EC 2.7.7.24
   alpha-D-glucopyranose 1-phosphate + H+ + dTTP → dTDP-alpha-D-glucose + diphosphate  (system)
   Genes: WP_006566847.1 or WP_006568204.1
2. dTDP-glucose 4,6-dehydratase;dTDP-D-glucose 4,6-dehydratase;dTDP-glucose-4,6-dehydratase, EC 4.2.1.46
   dTDP-alpha-D-glucose → dTDP-4-dehydro-6-deoxy-alpha-D-glucopyranose + H2O  (system)
   Genes: WP_006568205.1
Subsystem: dTDP-D-beta-fucofuranose biosynthesis

1. glucose-1-phosphate thymidylyltransferase;dTDP-glucose pyrophosphorylase, EC 2.7.7.24
   alpha-D-glucopyranose 1-phosphate + H+ + dTTP → dTDP-alpha-D-glucose + diphosphate  (system)
   Genes: WP_006566847.1 or WP_006568204.1
2. dTDP-glucose 4,6-dehydratase;dTDP-D-glucose 4,6-dehydratase;dTDP-glucose-4,6-dehydratase, EC 4.2.1.46
   dTDP-alpha-D-glucose → dTDP-4-dehydro-6-deoxy-alpha-D-glucopyranose + H2O  (system)
   Genes: WP_006568205.1
Subsystem: dTDP-D-desosamine biosynthesis

1. glucose-1-phosphate thymidylyltransferase;dTDP-glucose pyrophosphorylase, EC 2.7.7.24
   alpha-D-glucopyranose 1-phosphate + H+ + dTTP → dTDP-alpha-D-glucose + diphosphate  (system)
   Genes: WP_006566847.1 or WP_006568204.1
2. dTDP-glucose 4,6-dehydratase;dTDP-D-glucose 4,6-dehydratase;dTDP-glucose-4,6-dehydratase, EC 4.2.1.46
   dTDP-alpha-D-glucose → dTDP-4-dehydro-6-deoxy-alpha-D-glucopyranose + H2O  (system)
   Genes: WP_006568205.1
Subsystem: dTDP-D-ravidosamine and dTDP-4-acetyl-D-ravidosamine biosynthesis

1. glucose-1-phosphate thymidylyltransferase;dTDP-glucose pyrophosphorylase, EC 2.7.7.24
   alpha-D-glucopyranose 1-phosphate + H+ + dTTP → dTDP-alpha-D-glucose + diphosphate  (system)
   Genes: WP_006566847.1 or WP_006568204.1
2. dTDP-glucose 4,6-dehydratase;dTDP-D-glucose 4,6-dehydratase;dTDP-glucose-4,6-dehydratase, EC 4.2.1.46
   dTDP-alpha-D-glucose → dTDP-4-dehydro-6-deoxy-alpha-D-glucopyranose + H2O  (system)
   Genes: WP_006568205.1
Subsystem: dTDP-L-megosamine biosynthesis

1. glucose-1-phosphate thymidylyltransferase;dTDP-glucose pyrophosphorylase, EC 2.7.7.24
   alpha-D-glucopyranose 1-phosphate + H+ + dTTP → dTDP-alpha-D-glucose + diphosphate  (system)
   Genes: WP_006566847.1 or WP_006568204.1
2. dTDP-glucose 4,6-dehydratase;dTDP-D-glucose 4,6-dehydratase;dTDP-glucose-4,6-dehydratase, EC 4.2.1.46
   dTDP-alpha-D-glucose → dTDP-4-dehydro-6-deoxy-alpha-D-glucopyranose + H2O  (system)
   Genes: WP_006568205.1
Subsystem: dTDP-L-mycarose biosynthesis

1. glucose-1-phosphate thymidylyltransferase;dTDP-glucose pyrophosphorylase, EC 2.7.7.24
   alpha-D-glucopyranose 1-phosphate + H+ + dTTP → dTDP-alpha-D-glucose + diphosphate  (system)
   Genes: WP_006566847.1 or WP_006568204.1
2. dTDP-glucose 4,6-dehydratase;dTDP-D-glucose 4,6-dehydratase;dTDP-glucose-4,6-dehydratase, EC 4.2.1.46
   dTDP-alpha-D-glucose → dTDP-4-dehydro-6-deoxy-alpha-D-glucopyranose + H2O  (system)
   Genes: WP_006568205.1
Subsystem: dTDP-N-acetylthomosamine biosynthesis

1. glucose-1-phosphate thymidylyltransferase;dTDP-glucose pyrophosphorylase, EC 2.7.7.24
   alpha-D-glucopyranose 1-phosphate + H+ + dTTP → dTDP-alpha-D-glucose + diphosphate  (system)
   Genes: WP_006566847.1 or WP_006568204.1
2. dTDP-glucose 4,6-dehydratase;dTDP-D-glucose 4,6-dehydratase;dTDP-glucose-4,6-dehydratase, EC 4.2.1.46
   dTDP-alpha-D-glucose → dTDP-4-dehydro-6-deoxy-alpha-D-glucopyranose + H2O  (system)
   Genes: WP_006568205.1
Subsystem: dTDP-N-acetylviosamine biosynthesis

1. glucose-1-phosphate thymidylyltransferase;dTDP-glucose pyrophosphorylase, EC 2.7.7.24
   alpha-D-glucopyranose 1-phosphate + H+ + dTTP → dTDP-alpha-D-glucose + diphosphate  (system)
   Genes: WP_006566847.1 or WP_006568204.1
2. dTDP-glucose 4,6-dehydratase;dTDP-D-glucose 4,6-dehydratase;dTDP-glucose-4,6-dehydratase, EC 4.2.1.46
   dTDP-alpha-D-glucose → dTDP-4-dehydro-6-deoxy-alpha-D-glucopyranose + H2O  (system)
   Genes: WP_006568205.1
Subsystem: dTDP-beta-L-4-epi-vancosamine biosynthesis

1. Indole-3-glycerol phosphate lyase;;indoleglycerol phosphate aldolase;indole-3-glycerol phosphate lyase, EC 4.1.2.8
   (1S,2R)-1-C-(indol-3-yl)glycerol 3-phosphate ⇌ D-glyceraldehyde 3-phosphate + indole  (system)
   Genes: WP_006565655.1 or WP_006568369.1
Subsystem: DIBOA-glucoside biosynthesis

1. D-lactate dehydrogenase, EC 1.1.1.28
   NADH + H+ + pyruvate → (R)-lactate + NAD+  (system)
   Genes: WP_050754269.1
Subsystem: L-alanine degradation II (to D-lactate)

1. D-lactate dehydrogenase, EC 1.1.1.28
   NADH + H+ + pyruvate → (R)-lactate + NAD+  (system)
   Genes: WP_050754269.1
Subsystem: vancomycin resistance I

1. 2,3-dihydroxy-3-methylvalerate hydro-lyase;(R)-2,3-dihydroxy-3-methylpentanoate dehydratase;dihydroxy-acid dehydratase, EC 4.2.1.9
   (R)-2,3-dihydroxy-3-methylpentanoate → (S)-3-methyl-2-oxopentanoate + H2O  (system)
   Genes: ilvD or WP_039946776.1
2. (S)-2-aceto-2-hydroxybutanoate synthase;acetohydroxybutanoate synthase;pyruvate:2-oxobutanoate acetaldehydetransferase (decarboxylating), EC 2.2.1.6
   2-oxobutanoate + H+ + pyruvate → (S)-2-aceto-2-hydroxybutanoate + CO2  (system)
   Genes: WP_006565773.1 or ilvB or ilvN or WP_039946650.1
Subsystem: L-isoleucine biosynthesis IV

1. dihydrouracil hydrolase;dihydrouracil amidohydrolase;dihydropyrimidinase;5,6-dihydrouracil dihydropyrimidinase;dihydropyrimidase, EC 3.5.2.2
   5,6-dihydrouracil + H2O ⇌ 3-ureidopropanoate + H+  (system)
   Genes: hydA or WP_039947122.1
Subsystem: uracil degradation I (reductive)

1. diacylglycerol kinase, EC 2.7.1.107
   ATP + 1,2-Diacyl-sn-glycerol → ADP + 1-acyl-2-hexadecenoyl-sn-glycero-3-phosphate + H+  (system)
   Genes: LCQ53_RS09860
Subsystem: phosphatidate metabolism, as a signaling molecule

1. dGDP kinase, EC 2.7.4.6
   ATP + dGDP → ADP + dGTP  (system)
   Genes: LCQ53_RS05555
Subsystem: guanosine deoxyribonucleotides de novo biosynthesis I

1. dGDP kinase, EC 2.7.4.6
   ATP + dGDP → ADP + dGTP  (system)
   Genes: LCQ53_RS05555
Subsystem: guanosine deoxyribonucleotides de novo biosynthesis II

1. deoxyribose 1,5-phosphomutase;phosphodeoxyribomutase, EC 5.4.2.7
   2-deoxy-alpha-D-ribose 1-phosphate ⇌ DEOXY-RIBOSE-5P  (system)
   Genes: WP_006567165.1
2. deoxyribose-phosphate aldolase, EC 4.1.2.4
   DEOXY-RIBOSE-5P ⇌ acetaldehyde + D-glyceraldehyde 3-phosphate  (system)
   Genes: WP_006565618.1 or deoC or WP_006566026.1 or deoC or deoC
Subsystem: 2'-deoxy-alpha-D-ribose 1-phosphate degradation

1. 2-keto-3-deoxygluconate kinase;2-dehydro-3-deoxygluconokinase;2-keto-3-deoxy-gluconate kinase;2-dehydro-3-deoxy-D-gluconate kinase;2-dehydro-3-deoxygluconate kinase, EC 2.7.1.178, 2.7.1.45
   2-dehydro-3-deoxy-D-gluconate + ATP → 2-dehydro-3-deoxy-D-gluconate 6-phosphate + ADP + H+  (system)
   Genes: LCQ53_RS08535
Subsystem: alginate degradation

1. D-ribulokinase
   ATP + D-ribulose → ADP + D-ribulose 1-phosphate + H+  (system)
   Genes: LCQ53_RS01750
2. D-ribulose-phosphate aldolase
   D-ribulose 1-phosphate → glycerone phosphate + glycolaldehyde  (system)
   Genes: LCQ53_RS08310
Subsystem: D-arabinose degradation I

1. 3-deoxy-7-phosphoheptulonate synthase;DAHP synthase, EC 2.5.1.54
   D-erythrose 4-phosphate + phosphoenolpyruvate + H2O ⇌ 3-deoxy-D-arabino-heptulosonate 7-phosphate + phosphate  (system)
   Genes: LCQ53_RS11475
2. 3-dehydroquinate synthase, EC 4.2.3.4
   3-deoxy-D-arabino-heptulosonate 7-phosphate → 3-dehydroquinate + phosphate  (system)
   Genes: WP_039946216.1
Subsystem: 3-dehydroquinate biosynthesis I

1. D-xylitol dehydrogenase;NAD-xylitol dehydrogenase;NAD+-dependent xylitol dehydrogenase;NAD-dependent xylitol dehydrogenase, EC 1.1.1.9
   NAD+ + xylitol ⇌ D-xylulose + NADH + H+  (system)
   Genes: LCQ53_RS13355 or WP_006565501.1 or WP_006566511.1 or WP_006566851.1 or WP_006567079.1 or WP_006567697.1 or WP_006567961.1 or LCQ53_RS12565 or WP_039946556.1 or WP_039946780.1 or WP_083774631.1
2. D-xylulokinase;xylulose kinase;D-xyulokinase;D-xylulose kinase, EC 2.7.1.17
   ATP + D-xylulose → ADP + H+ + D-xylulose 5-phosphate  (system)
   Genes: WP_006565399.1 or WP_006566184.1
Subsystem: xylitol degradation

1. N6-L-threonylcarbamoyladenine synthase, EC 2.3.1.234
   (L-threonylcarbamoyl)adenylate + 16S -rRNA adenine → AMP + N6-L-threonylcarbamoyladenine37-tRNAs  (system)
   Genes: tsaD
Subsystem: N6-L-threonylcarbamoyladenosine37-modified tRNA biosynthesis

1. octopine oxidase
   an oxidized electron carrier + D-octopine + H2O → L-arginine + A(H2) + pyruvate  (system)
   Genes: WP_006567881.1
Subsystem: octopine degradation

1. CTP synthetase;CTP synthase, EC 6.3.4.2
   ATP + L-glutamine + UTP + H2O → ADP + CTP + L-glutamate + 2 H+ + phosphate  (system)
   Genes: LCQ53_RS04970
Subsystem: UTP and CTP dephosphorylation I

1. CTP synthetase;CTP synthase, EC 6.3.4.2
   ATP + L-glutamine + UTP + H2O → ADP + CTP + L-glutamate + 2 H+ + phosphate  (system)
   Genes: LCQ53_RS04970
Subsystem: UTP and CTP dephosphorylation II

1. citrate synthase, EC 2.3.3.16, 2.3.3.1
   acetyl-CoA + oxaloacetate + H2O → citrate + CoA + H+  (system)
   Genes: WP_006565642.1 or WP_006566591.1
2. isocitrate dehydrogenase;NADP-dependent isocitrate dehydrogenase;NADP+-dependent isocitrate dehydrogenase, EC 1.1.1.42
   NADP+ + D-threo-isocitrate ⇌ 2-oxoglutarate + CO2 + NADPH  (system)
   Genes: WP_006565662.1
Subsystem: L-glutamine biosynthesis III

1. citrate synthase, EC 2.3.3.16, 2.3.3.1
   acetyl-CoA + oxaloacetate + H2O → citrate + CoA + H+  (system)
   Genes: WP_006565642.1 or WP_006566591.1
Subsystem: glyoxylate cycle

1. chorismate mutase, EC 5.4.99.5
   chorismate ⇌ prephenate  (system)
   Genes: LCQ53_RS10740
2. prephenate dehydratase, EC 4.2.1.51
   prephenate + H+ ⇌ CO2 + 3-phenyl-2-oxopropanoate + H2O  (system)
   Genes: LCQ53_RS10740
Subsystem: L-phenylalanine biosynthesis I

1. chorismate mutase, EC 5.4.99.5
   chorismate ⇌ prephenate  (system)
   Genes: LCQ53_RS10740
Subsystem: L-phenylalanine biosynthesis II

1. chorismate mutase, EC 5.4.99.5
   chorismate ⇌ prephenate  (system)
   Genes: LCQ53_RS10740
Subsystem: L-tyrosine biosynthesis I

1. chorismate mutase, EC 5.4.99.5
   chorismate ⇌ prephenate  (system)
   Genes: LCQ53_RS10740
2. arogenate dehydrogenase, EC 1.3.1.78
   L-arogenate + NADP+ → CO2 + NADPH + L-tyrosine  (system)
   Genes: WP_006568771.1
Subsystem: L-tyrosine biosynthesis II

1. chorismate mutase, EC 5.4.99.5
   chorismate ⇌ prephenate  (system)
   Genes: LCQ53_RS10740
Subsystem: L-tyrosine biosynthesis III

1. chorismate mutase, EC 5.4.99.5
   chorismate ⇌ prephenate  (system)
   Genes: LCQ53_RS10740
Subsystem: bacilysin biosynthesis

1. chorismate mutase, EC 5.4.99.5
   chorismate ⇌ prephenate  (system)
   Genes: LCQ53_RS10740
Subsystem: salinosporamide A biosynthesis

1. acetoin dehydrogenase, EC 2.3.1.190
   ACTN + CoA + NAD+ → acetaldehyde + acetyl-CoA + NADH + H+  (system)
   Genes: WP_039946580.1
Subsystem: acetoin degradation

1. carbamate phosphorylase;carbamate kinase
   ATP + carbamate ⇌ ADP + carbamoyl phosphate  (system)
   Genes: WP_006569042.1
2. L-ornithine carbamoyltransferase;ornithine carbamoyltransferase, catabolic, EC 2.1.3.3
   carbamoyl phosphate + L-ornithine ⇌ L-citrulline + H+ + phosphate  (system)
   Genes: argF
Subsystem: L-citrulline degradation

1. carbamate phosphorylase;carbamate kinase
   ATP + carbamate ⇌ ADP + carbamoyl phosphate  (system)
   Genes: WP_006569042.1
Subsystem: allantoin degradation IV (anaerobic)

1. carbamate phosphorylase;carbamate kinase
   ATP + carbamate ⇌ ADP + carbamoyl phosphate  (system)
   Genes: WP_006569042.1
Subsystem: guadinomine B biosynthesis

1. CMP kinase;cytidine monophosphate kinase, EC 2.7.4.14, 2.7.4.25
   ATP + CMP ⇌ ADP + CDP  (system)
   Genes: WP_006568909.1
2. CDP kinase, EC 2.7.4.6
   ATP + CDP → ADP + CTP  (system)
   Genes: LCQ53_RS05555
Subsystem: CMP phosphorylation

1. UTP diphosphatase;UTP pyrophosphatase, EC 3.6.1.9
   UTP + H2O → diphosphate + H+ + UMP  (system)
   Genes: WP_006565950.1
   Evidence: PMID 12218018
Subsystem: tunicamycin biosynthesis

1. cardiolipin synthase
   2 L-1-PHOSPHATIDYL-GLYCEROL → CARDIOLIPIN + glycerol  (system)
   Genes: WP_006568861.1
2. CDP-diacylglycerol glycerol-3-phosphate 3-phosphatidyltransferase;phosphatidylglycerophosphate synthase;CDP-diacylglycerol--glycerol-3-phosphate 3-phosphatidyltransferase;phosphatidylglycerolphosphate synthase, EC 2.7.8.5
   CDP-DAG + sn-glycerol 3-phosphate → CMP + 1-(3-sn-phosphatidyl)-sn-glycerol 3-phosphate + H+  (system)
   Genes: WP_006568918.1
Subsystem: cardiolipin biosynthesis I

1. aspartate kinase;aspartokinase, EC 2.7.2.4
   ATP + L-aspartate → ADP + L-aspartyl-4-phosphate  (system)
   Genes: LCQ53_RS15995 or WP_006568555.1
2. aspartate semialdehyde dehydrogenase;aspartate-beta-semialdehyde dehydrogenase;aspartate-semialdehyde dehydrogenase, EC 1.2.1.11
   L-aspartate 4-semialdehyde + NADP+ + phosphate ⇌ L-aspartyl-4-phosphate + NADPH + H+  (system)
   Genes: asd
Subsystem: 3-dehydroquinate biosynthesis II (archaea)

1. aspartate kinase;aspartokinase, EC 2.7.2.4
   ATP + L-aspartate → ADP + L-aspartyl-4-phosphate  (system)
   Genes: LCQ53_RS15995 or WP_006568555.1
2. aspartate semialdehyde dehydrogenase;aspartate-beta-semialdehyde dehydrogenase;aspartate-semialdehyde dehydrogenase, EC 1.2.1.11
   L-aspartate 4-semialdehyde + NADP+ + phosphate ⇌ L-aspartyl-4-phosphate + NADPH + H+  (system)
   Genes: asd
Subsystem: L-homoserine biosynthesis

1. aspartate kinase;aspartokinase, EC 2.7.2.4
   ATP + L-aspartate → ADP + L-aspartyl-4-phosphate  (system)
   Genes: LCQ53_RS15995 or WP_006568555.1
2. aspartate semialdehyde dehydrogenase;aspartate-beta-semialdehyde dehydrogenase;aspartate-semialdehyde dehydrogenase, EC 1.2.1.11
   L-aspartate 4-semialdehyde + NADP+ + phosphate ⇌ L-aspartyl-4-phosphate + NADPH + H+  (system)
   Genes: asd
Subsystem: ectoine biosynthesis

1. aspartate kinase;aspartokinase, EC 2.7.2.4
   ATP + L-aspartate → ADP + L-aspartyl-4-phosphate  (system)
   Genes: LCQ53_RS15995 or WP_006568555.1
2. aspartate semialdehyde dehydrogenase;aspartate-beta-semialdehyde dehydrogenase;aspartate-semialdehyde dehydrogenase, EC 1.2.1.11
   L-aspartate 4-semialdehyde + NADP+ + phosphate ⇌ L-aspartyl-4-phosphate + NADPH + H+  (system)
   Genes: asd
Subsystem: grixazone biosynthesis

1. aspartate kinase;aspartokinase, EC 2.7.2.4
   ATP + L-aspartate → ADP + L-aspartyl-4-phosphate  (system)
   Genes: LCQ53_RS15995 or WP_006568555.1
2. aspartate semialdehyde dehydrogenase;aspartate-beta-semialdehyde dehydrogenase;aspartate-semialdehyde dehydrogenase, EC 1.2.1.11
   L-aspartate 4-semialdehyde + NADP+ + phosphate ⇌ L-aspartyl-4-phosphate + NADPH + H+  (system)
   Genes: asd
Subsystem: norspermidine biosynthesis

1. aspartate kinase;aspartokinase, EC 2.7.2.4
   ATP + L-aspartate → ADP + L-aspartyl-4-phosphate  (system)
   Genes: LCQ53_RS15995 or WP_006568555.1
2. aspartate semialdehyde dehydrogenase;aspartate-beta-semialdehyde dehydrogenase;aspartate-semialdehyde dehydrogenase, EC 1.2.1.11
   L-aspartate 4-semialdehyde + NADP+ + phosphate ⇌ L-aspartyl-4-phosphate + NADPH + H+  (system)
   Genes: asd
Subsystem: spermidine biosynthesis II

1. parathion hydrolase, EC 3.1.8.1
   parathion + H2O → diethylthiophosphate + 4-nitrophenol + 2 H+  (system)
   Genes: WP_006565681.1
Subsystem: parathion degradation

1. arginosuccinate synthetase;argininosuccinate synthase, EC 6.3.4.5
   ATP + L-aspartate + L-citrulline → AMP + L-arginino-succinate + diphosphate + H+  (system)
   Genes: LCQ53_RS16500
2. argininosuccinate lyase;argininosuccinase, EC 4.3.2.1
   L-arginino-succinate ⇌ L-arginine + fumarate  (system)
   Genes: argH
Subsystem: nitric oxide biosynthesis II (mammals)

1. anthranilate synthase, EC 4.1.3.27
   chorismate + L-glutamine ⇌ anthranilate + L-glutamate + H+ + pyruvate  (system)
   Genes: WP_006565659.1 or WP_006565660.1 or LCQ53_RS09990
Subsystem: 4-hydroxy-2(1H)-quinolone biosynthesis

1. anthranilate synthase, EC 4.1.3.27
   chorismate + L-glutamine ⇌ anthranilate + L-glutamate + H+ + pyruvate  (system)
   Genes: WP_006565659.1 or WP_006565660.1 or LCQ53_RS09990
Subsystem: acridone alkaloid biosynthesis

1. D-aminopropanol dehydrogenase, EC 1.1.1.75
   aminoacetone + NADH + H+ → (R)-1-aminopropan-2-ol + NAD+  (system)
   Genes: WP_006567677.1
Subsystem: aminopropanol phosphate biosynthesis II

1. alpha-galactosidase;melibiose alpha-galactosidase, EC 3.2.1.22
   melibiose + H2O → Galactose + D-Glucose  (system)
   Genes: LCQ53_RS13615
   Evidence: PMID 5418105, 976079
Subsystem: melibiose degradation

1. 4,4'-diaponeurosporenal dehydrogenase
   4,4'-diaponeurosporenal + NAD+ + H2O → 4,4'-diaponeurosporenoate + NADH + 2 H+  (system)
   Genes: WP_006566997.1
Subsystem: staphyloxanthin biosynthesis

1. polyisoprenyl-major teichoic acid--peptidoglycan teichoic acid transferase
   ditrans,octacis-undecaprenyldiphospho-[(N-acetyl-beta-D-glucosaminyl)-(1,4)-]-N-acetyl-alpha-D-muramoyl-L-alanyl-gamma-D-glutamyl-meso-2,6-diaminopimeloyl-D-alanyl-D-alanine + D-Alanyl-alanyl-poly(glycerolphosphate) + H2O → di-trans,octa-cis-undecaprenyl phosphate + Gro-P-Teichoic-peptidoglycan + 2 H+ + di-trans,octa-cis-undecaprenyl diphosphate  (system)
   Genes: WP_006565672.1
2. glycerol-3-phosphate cytidylyltransferase, EC 2.7.7.39
   CTP + sn-glycerol 3-phosphate + H+ → CDP-glycerol + diphosphate  (system)
   Genes: WP_006565697.1
Subsystem: poly(glycerol phosphate) wall teichoic acid biosynthesis

1. aldose 1-epimerase, EC 5.1.3.3
   alpha-D-glucopyranose ⇌ beta-D-glucopyranose  (system)
   Genes: WP_039946483.1
Subsystem: trehalose degradation VI (periplasmic)

1. alanine racemase, EC 5.1.1.1
   L-alanine ⇌ D-alanine  (system)
   Genes: WP_006566761.1
Subsystem: L-alanine biosynthesis I

1. alanine racemase, EC 5.1.1.1
   L-alanine ⇌ D-alanine  (system)
   Genes: WP_006566761.1
Subsystem: L-alanine degradation I

1. alanine racemase, EC 5.1.1.1
   L-alanine ⇌ D-alanine  (system)
   Genes: WP_006566761.1
2. pyruvate kinase, EC 2.7.1.40
   ADP + phosphoenolpyruvate + H+ → ATP + pyruvate  (system)
   Genes: WP_006565881.1
Subsystem: anaerobic energy metabolism (invertebrates, cytosol)

1. alanine dehydrogenase;L-alanine dehydrogenase, EC 1.4.1.1
   L-alanine + NAD+ + H2O → ammonium + NADH + H+ + pyruvate  (system)
   Genes: WP_006568328.1
Subsystem: L-alanine degradation IV

1. S-adenosylhomocysteine nucleosidase, EC 3.2.2.9
   S-adenosyl-L-homocysteine + H2O → adenine + S-ribosyl-L-homocysteine  (system)
   Genes: WP_006568156.1
2. S-ribosylhomocysteine lyase, EC 4.4.1.21
   S-ribosyl-L-homocysteine → autoinducer 2 + L-homocysteine  (system)
   Genes: LCQ53_RS13280
Subsystem: L-cysteine biosynthesis VI (from L-methionine)

1. S-adenosylhomocysteine nucleosidase, EC 3.2.2.9
   S-adenosyl-L-homocysteine + H2O → adenine + S-ribosyl-L-homocysteine  (system)
   Genes: WP_006568156.1
2. S-ribosylhomocysteine lyase, EC 4.4.1.21
   S-ribosyl-L-homocysteine → autoinducer 2 + L-homocysteine  (system)
   Genes: LCQ53_RS13280
Subsystem: S-adenosyl-L-methionine cycle I

1. S-adenosylhomocysteine nucleosidase, EC 3.2.2.9
   S-adenosyl-L-homocysteine + H2O → adenine + S-ribosyl-L-homocysteine  (system)
   Genes: WP_006568156.1
2. S-ribosylhomocysteine lyase, EC 4.4.1.21
   S-ribosyl-L-homocysteine → autoinducer 2 + L-homocysteine  (system)
   Genes: LCQ53_RS13280
Subsystem: autoinducer AI-2 biosynthesis I

1. S-adenosylhomocysteine nucleosidase, EC 3.2.2.9
   S-adenosyl-L-homocysteine + H2O → adenine + S-ribosyl-L-homocysteine  (system)
   Genes: WP_006568156.1
2. S-ribosylhomocysteine lyase, EC 4.4.1.21
   S-ribosyl-L-homocysteine → autoinducer 2 + L-homocysteine  (system)
   Genes: LCQ53_RS13280
Subsystem: autoinducer AI-2 biosynthesis II (Vibrio)

1. adenosine nucleosidase, EC 3.2.2.7
   adenosine + H2O → adenine + D-Ribose  (system)
   Genes: WP_006567108.1
Subsystem: adenine and adenosine salvage II

1. 4-amino-4-deoxychorismate synthase;aminodeoxychorismate synthase, EC 2.6.1.85
   chorismate + L-glutamine ⇌ 4-amino-4-deoxychorismate + L-glutamate  (system)
   Genes: pabB
2. aminodeoxychorismate lyase;4-amino-4-deoxychorismate lyase, EC 4.1.3.38
   4-amino-4-deoxychorismate → 4-aminobenzoate + H+ + pyruvate  (system)
   Genes: LCQ53_RS10000
Subsystem: 4-aminobenzoate biosynthesis

1. serine acetyltransferase;serine O-acetyltransferase, EC 2.3.1.30
   acetyl-CoA + L-serine → O-acetyl-L-serine + CoA  (system)
   Genes: epsC
2. cysteine synthase;L-cysteine synthase;O-acetylserine sulfhydrylase, EC 2.5.1.47
   O-acetyl-L-serine + hydrogen sulfide ⇌ acetate + L-cysteine + H+  (system)
   Genes: WP_006567303.1
Subsystem: L-cysteine biosynthesis I

1. acetylornithine aminotransferase;acetylornithine transaminase;N-acetylornithine aminotransferase, EC 2.6.1.11
   2-oxoglutarate + N-acetyl-L-ornithine ⇌ N-acetyl-L-glutamate 5-semialdehyde + L-glutamate  (system)
   Genes: LCQ53_RS16480
Subsystem: L-ornithine biosynthesis I

1. O-acetylhomoserine sulfhydrylase, EC 2.5.1.49
   O-acetyl-L-homoserine + hydrogen sulfide ⇌ acetate + L-homocysteine + H+  (system)
   Genes: WP_006565801.1 or LCQ53_RS09330
Subsystem: L-homocysteine biosynthesis

1. acetyl-CoA C-acetyltransferase;acetoacetyl-CoA thiolase;acetyl-CoA acetyltransferase;acetoacetyl-CoA beta-ketothiolase, EC 2.3.1.9
   2 acetyl-CoA ⇌ acetoacetyl-CoA + CoA  (system)
   Genes: WP_006565767.1
2. (S)-3-hydroxybutyryl-CoA dehydrogenase;hydroxybutyryl-coA dehydrogenase;(S)-3-hydroxybutanoyl-CoA dehydrogeanse, EC 1.1.1.35
   NAD+ + (S)-3-hydroxybutanoyl-CoA ⇌ acetoacetyl-CoA + NADH + H+  (system)
   Genes: WP_006565765.1
Subsystem: (R)- and (S)-3-hydroxybutanoate biosynthesis (engineered)

1. acetyl-CoA C-acetyltransferase;acetoacetyl-CoA thiolase;acetyl-CoA acetyltransferase;acetoacetyl-CoA beta-ketothiolase, EC 2.3.1.9
   2 acetyl-CoA ⇌ acetoacetyl-CoA + CoA  (system)
   Genes: WP_006565767.1
2. (S)-3-hydroxybutyryl-CoA dehydrogenase;hydroxybutyryl-coA dehydrogenase;(S)-3-hydroxybutanoyl-CoA dehydrogeanse, EC 1.1.1.35
   NAD+ + (S)-3-hydroxybutanoyl-CoA ⇌ acetoacetyl-CoA + NADH + H+  (system)
   Genes: WP_006565765.1
Subsystem: 2-methylpropene degradation

1. acetyl-CoA C-acetyltransferase;acetoacetyl-CoA thiolase;acetyl-CoA acetyltransferase;acetoacetyl-CoA beta-ketothiolase, EC 2.3.1.9
   2 acetyl-CoA ⇌ acetoacetyl-CoA + CoA  (system)
   Genes: WP_006565767.1
2. acetoacetyl-CoA transferase;acetate-acetoacetate CoA-transferase, EC 2.8.3.9
   acetoacetate + acetyl-CoA ⇌ acetate + acetoacetyl-CoA  (system)
   Genes: LCQ53_RS09720 or LCQ53_RS09725
Subsystem: acetoacetate degradation (to acetyl CoA)

1. acetyl-CoA C-acetyltransferase;acetoacetyl-CoA thiolase;acetyl-CoA acetyltransferase;acetoacetyl-CoA beta-ketothiolase, EC 2.3.1.9
   2 acetyl-CoA ⇌ acetoacetyl-CoA + CoA  (system)
   Genes: WP_006565767.1
2. butyryl-CoA dehydrogenase;butanoyl-CoA dehydrogenase, EC 1.3.8.1
   butanoyl-CoA + ETF-Oxidized + H+ ⇌ crotonyl-CoA + ETF-Reduced  (system)
   Genes: WP_006565764.1 or LCQ53_RS12145 or WP_006566031.1 or LCQ53_RS16040 or LCQ53_RS06520 or WP_006568758.1
   Evidence: PMID 13130521, 13319294, 13130522, 7601336
Subsystem: acetyl-CoA fermentation to butanoate II

1. acetyl-CoA C-acetyltransferase;acetoacetyl-CoA thiolase;acetyl-CoA acetyltransferase;acetoacetyl-CoA beta-ketothiolase, EC 2.3.1.9
   2 acetyl-CoA ⇌ acetoacetyl-CoA + CoA  (system)
   Genes: WP_006565767.1
Subsystem: ethylmalonyl-CoA pathway

1. acetyl-CoA C-acetyltransferase;acetoacetyl-CoA thiolase;acetyl-CoA acetyltransferase;acetoacetyl-CoA beta-ketothiolase, EC 2.3.1.9
   2 acetyl-CoA ⇌ acetoacetyl-CoA + CoA  (system)
   Genes: WP_006565767.1
Subsystem: isoprene biosynthesis II (engineered)

1. acetyl-CoA C-acetyltransferase;acetoacetyl-CoA thiolase;acetyl-CoA acetyltransferase;acetoacetyl-CoA beta-ketothiolase, EC 2.3.1.9
   2 acetyl-CoA ⇌ acetoacetyl-CoA + CoA  (system)
   Genes: WP_006565767.1
Subsystem: ketogenesis

1. acetyl-CoA C-acetyltransferase;acetoacetyl-CoA thiolase;acetyl-CoA acetyltransferase;acetoacetyl-CoA beta-ketothiolase, EC 2.3.1.9
   2 acetyl-CoA ⇌ acetoacetyl-CoA + CoA  (system)
   Genes: WP_006565767.1
Subsystem: ketolysis

1. acetyl-CoA C-acetyltransferase;acetoacetyl-CoA thiolase;acetyl-CoA acetyltransferase;acetoacetyl-CoA beta-ketothiolase, EC 2.3.1.9
   2 acetyl-CoA ⇌ acetoacetyl-CoA + CoA  (system)
   Genes: WP_006565767.1
Subsystem: mevalonate pathway I

1. acetyl-CoA C-acetyltransferase;acetoacetyl-CoA thiolase;acetyl-CoA acetyltransferase;acetoacetyl-CoA beta-ketothiolase, EC 2.3.1.9
   2 acetyl-CoA ⇌ acetoacetyl-CoA + CoA  (system)
   Genes: WP_006565767.1
Subsystem: mevalonate pathway II (archaea)

1. acetyl-CoA C-acetyltransferase;acetoacetyl-CoA thiolase;acetyl-CoA acetyltransferase;acetoacetyl-CoA beta-ketothiolase, EC 2.3.1.9
   2 acetyl-CoA ⇌ acetoacetyl-CoA + CoA  (system)
   Genes: WP_006565767.1
Subsystem: mevalonate pathway III (archaea)

1. acetyl-CoA C-acetyltransferase;acetoacetyl-CoA thiolase;acetyl-CoA acetyltransferase;acetoacetyl-CoA beta-ketothiolase, EC 2.3.1.9
   2 acetyl-CoA ⇌ acetoacetyl-CoA + CoA  (system)
   Genes: WP_006565767.1
Subsystem: polyhydroxybutanoate biosynthesis

1. pyruvate:pyruvate acetaldehydetransferase (decarboxylating);alpha-acetolactate synthase;(S)-2-acetolactate synthase, EC 2.2.1.6
   H+ + 2 pyruvate → (S)-2-acetolactate + CO2  (system)
   Genes: WP_006565773.1 or ilvB or ilvN or WP_039946650.1
2. (R)-2,3-dihydroxy-3-methylbutanoate isomeroreductase;(2R)-2,3-dihydroxy-3-methylbutanoate:NADP+ oxidoreductase (isomerizing), EC 1.1.1.86
   (S)-2-acetolactate + NADPH + H+ → (2R)-2,3-dihydroxy-3-methylbutanoate + NADP+  (system)
   Genes: WP_039946551.1
Subsystem: L-valine biosynthesis

1. pyruvate:pyruvate acetaldehydetransferase (decarboxylating);alpha-acetolactate synthase;(S)-2-acetolactate synthase, EC 2.2.1.6
   H+ + 2 pyruvate → (S)-2-acetolactate + CO2  (system)
   Genes: WP_006565773.1 or ilvB or ilvN or WP_039946650.1
Subsystem: pyruvate fermentation to (R)-acetoin I

1. pyruvate:pyruvate acetaldehydetransferase (decarboxylating);alpha-acetolactate synthase;(S)-2-acetolactate synthase, EC 2.2.1.6
   H+ + 2 pyruvate → (S)-2-acetolactate + CO2  (system)
   Genes: WP_006565773.1 or ilvB or ilvN or WP_039946650.1
Subsystem: pyruvate fermentation to (R)-acetoin II

1. pyruvate:pyruvate acetaldehydetransferase (decarboxylating);alpha-acetolactate synthase;(S)-2-acetolactate synthase, EC 2.2.1.6
   H+ + 2 pyruvate → (S)-2-acetolactate + CO2  (system)
   Genes: WP_006565773.1 or ilvB or ilvN or WP_039946650.1
2. [(S)-acetoin forming]-diacetyl reductase;diacetyl reductase [(S)-acetoin forming], EC 1.1.1.304
   diacetyl + NADH + H+ → (S)-acetoin + NAD+  (system)
   Genes: WP_006567959.1
Subsystem: pyruvate fermentation to (S)-acetoin

1. acetate kinase, EC 2.7.2.1
   acetate + ATP ⇌ acetyl phosphate + ADP  (system)
   Genes: WP_039946194.1
2. phosphate acetyltransferase;phosphotransacetylase, EC 2.3.1.8
   acetyl-CoA + phosphate ⇌ acetyl phosphate + CoA  (system)
   Genes: pta
Subsystem: acetate and ATP formation from acetyl-CoA I